A KEGG organism pathway
Organism: Diospyros lotus (date-plum) (Eukaryotes > Plants > Eudicots > Ebony family)
Projected from a reference pathway through KEGG orthologs, so not all of it need apply to this organism.
Only part of this genome's gene assignments is listed here. (part 2 of 8)

[Reaction sequence 10 (genes listed for only part of it)]
5. From the product of step 3: 3-Methylbutanoyl-CoA <=> 3-Methylcrotonyl-CoA. 3-Methylbutanoyl-CoA + FAD <=> 3-Methylcrotonyl-CoA + FADH2 (R04095, EC 1.3.8.7). Catalysed by acyl-CoA dehydrogenase: 127811425.
6. 3-Methylcrotonyl-CoA <=> 3-Methylglutaconyl-CoA. ATP + 3-Methylcrotonyl-CoA + HCO3- <=> ADP + Orthophosphate + 3-Methylglutaconyl-CoA (R04138, EC 6.4.1.4). Catalysed by 3-methylcrotonyl-CoA carboxylase alpha subunit: 127786491; 3-methylcrotonyl-CoA carboxylase beta subunit: 127788576.
7. 3-Methylglutaconyl-CoA <=> (S)-3-Hydroxy-3-methylglutaryl-CoA. (S)-3-Hydroxy-3-methylglutaryl-CoA <=> 3-Methylglutaconyl-CoA + H2O (R02085, EC 4.2.1.18). Catalysed by methylglutaconyl-CoA hydratase: 127787383.
8. (S)-3-Hydroxy-3-methylglutaryl-CoA <=> Acetoacetate. Reaction R01360.

[Reaction sequence 11 (genes listed for only part of it)]
1. alpha-D-Glucose <=> alpha-D-Glucose 6-phosphate. Reaction R01786 or R02189 or R09085.
2. alpha-D-Glucose 6-phosphate <=> D-Fructose 6-phosphate (R13199, EC 5.3.1.9). Catalysed by glucose-6-phosphate isomerase: 127808065.
3. D-Fructose 6-phosphate <=> D-Fructose 1,6-bisphosphate. Reaction R00756 or R05805.
4. D-Fructose 1,6-bisphosphate <=> Glycerone phosphate + D-Glyceraldehyde 3-phosphate (R01068, EC 4.1.2.13). Catalysed by fructose-bisphosphate aldolase, class I: 127789853.
5. Glycerone phosphate <=> D-Glyceraldehyde 3-phosphate. D-Glyceraldehyde 3-phosphate <=> Glycerone phosphate (R01015, EC 5.3.1.1). Catalysed by triosephosphate isomerase (TIM): 127796699, 127801746.
6. D-Glyceraldehyde 3-phosphate <=> 3-Phospho-D-glyceroyl phosphate. D-Glyceraldehyde 3-phosphate + Orthophosphate + NAD+ <=> 3-Phospho-D-glyceroyl phosphate + NADH + H+ (R01061, EC 1.2.1.12). Catalysed by glyceraldehyde 3-phosphate dehydrogenase (phosphorylating): 127798271, 127811636.
7. 3-Phospho-D-glyceroyl phosphate <=> 3-Phospho-D-glycerate. ATP + 3-Phospho-D-glycerate <=> ADP + 3-Phospho-D-glyceroyl phosphate (R01512, EC 2.7.2.3). Catalysed by phosphoglycerate kinase: 127811674.
8. 3-Phospho-D-glycerate <=> 2-Phospho-D-glycerate. 2-Phospho-D-glycerate <=> 3-Phospho-D-glycerate (R01518, EC 5.4.2.11). Catalysed by 2,3-bisphosphoglycerate-dependent phosphoglycerate mutase: 127799947; 2,3-bisphosphoglycerate-dependent phosphoglycerate mutase: 127803534, 127807099.
9. 2-Phospho-D-glycerate <=> Phosphoenolpyruvate. Reaction R00658.
10. Phosphoenolpyruvate <=> Pyruvate. ATP + Pyruvate <=> ADP + Phosphoenolpyruvate (R00200, EC 2.7.1.40). Catalysed by pyruvate kinase: 127807317, 127808867.

[Reaction sequence 12]
1. Chorismate <=> Anthranilate. Chorismate + Ammonia <=> Anthranilate + Pyruvate + H2O (R00985, EC 4.1.3.27). Catalysed by anthranilate synthase component II: 127809128. Alternatively: Chorismate + L-Glutamine <=> Anthranilate + Pyruvate + L-Glutamate (R00986, EC 4.1.3.27). Catalysed by anthranilate synthase component II: 127809128.
2. Anthranilate <=> N-(5-Phospho-D-ribosyl)anthranilate. N-(5-Phospho-D-ribosyl)anthranilate + Diphosphate <=> Anthranilate + 5-Phospho-alpha-D-ribose 1-diphosphate (R01073, EC 2.4.2.18). Catalysed by anthranilate phosphoribosyltransferase: 127793835.
3. N-(5-Phospho-D-ribosyl)anthranilate <=> 1-(2-Carboxyphenylamino)-1-deoxy-D-ribulose 5-phosphate (R03509, EC 5.3.1.24). Catalysed by phosphoribosylanthranilate isomerase: 127806247.
4. 1-(2-Carboxyphenylamino)-1-deoxy-D-ribulose 5-phosphate <=> Indoleglycerol phosphate. 1-(2-Carboxyphenylamino)-1-deoxy-D-ribulose 5-phosphate <=> Indoleglycerol phosphate + CO2 + H2O (R03508, EC 4.1.1.48). Catalysed by indole-3-glycerol phosphate synthase: 127792522.
5. Indoleglycerol phosphate <=> L-Tryptophan. L-Serine + Indoleglycerol phosphate <=> L-Tryptophan + D-Glyceraldehyde 3-phosphate + H2O (R02722, EC 4.2.1.20). Catalysed by tryptophan synthase alpha chain: 127786553; tryptophan synthase beta chain: 127809941.

[Reaction sequence 13 (genes listed for only part of it)]
1. 5-Phospho-alpha-D-ribose 1-diphosphate <=> 1-(5-Phospho-D-ribosyl)-ATP. 1-(5-Phospho-D-ribosyl)-ATP + Diphosphate <=> ATP + 5-Phospho-alpha-D-ribose 1-diphosphate (R01071, EC 2.4.2.17). Catalysed by ATP phosphoribosyltransferase: 127810638.
2. 1-(5-Phospho-D-ribosyl)-ATP <=> Phosphoribosyl-AMP. Reaction R04035.
3. Phosphoribosyl-AMP <=> 5-(5-Phospho-D-ribosylaminoformimino)-1-(5-phosphoribosyl)-imidazole-4-carboxamide. Reaction R04037.
4. 5-(5-Phospho-D-ribosylaminoformimino)-1-(5-phosphoribosyl)-imidazole-4-carboxamide <=> N-(5'-Phospho-D-1'-ribulosylformimino)-5-amino-1-(5''-phospho-D-ribosyl)-4-imidazolecarboxamide (R04640, EC 5.3.1.16). Catalysed by phosphoribosylformimino-5-aminoimidazole carboxamide ribotide isomerase: 127788691.
5. N-(5'-Phospho-D-1'-ribulosylformimino)-5-amino-1-(5''-phospho-D-ribosyl)-4-imidazolecarboxamide <=> D-erythro-1-(Imidazol-4-yl)glycerol 3-phosphate. N-(5'-Phospho-D-1'-ribulosylformimino)-5-amino-1-(5''-phospho-D-ribosyl)-4-imidazolecarboxamide + L-Glutamine <=> D-erythro-1-(Imidazol-4-yl)glycerol 3-phosphate + 1-(5'-Phosphoribosyl)-5-amino-4-imidazolecarboxamide + L-Glutamate (R04558, EC 4.3.2.10). Catalysed by imidazole glycerol-phosphate synthase: 127811329.
6. D-erythro-1-(Imidazol-4-yl)glycerol 3-phosphate <=> 3-(Imidazol-4-yl)-2-oxopropyl phosphate. Reaction R03457.
7. 3-(Imidazol-4-yl)-2-oxopropyl phosphate <=> L-Histidinol phosphate. Reaction R03243.
8. L-Histidinol phosphate <=> L-Histidinol. L-Histidinol phosphate + H2O <=> L-Histidinol + Orthophosphate (R03013, EC 3.1.3.15). Catalysed by inositol-phosphate phosphatase / L-galactose 1-phosphate phosphatase / histidinol-phosphatase: 127801827.
9. L-Histidinol <=> L-Histidinal. L-Histidinol + NAD+ <=> L-Histidinal + NADH + H+ (R03012, EC 1.1.1.23). Catalysed by histidinol dehydrogenase: 127795884.
10. L-Histidinal <=> L-Histidine. L-Histidinal + H2O + NAD+ <=> L-Histidine + NADH + H+ (R01163, EC 1.1.1.23). Catalysed by histidinol dehydrogenase: 127795884.

[Reaction sequence 14 (genes listed for only part of it)]
1. Acetyl-CoA <=> Acetoacetyl-CoA. Reaction R00238 (127800106), as in step 28 of reaction sequence 1.
2. Acetoacetyl-CoA + Acetyl-CoA <=> (S)-3-Hydroxy-3-methylglutaryl-CoA. (S)-3-Hydroxy-3-methylglutaryl-CoA + CoA <=> Acetyl-CoA + H2O + Acetoacetyl-CoA (R01978, EC 2.3.3.10). Catalysed by hydroxymethylglutaryl-CoA synthase: 127787321, 127813376.
3. (S)-3-Hydroxy-3-methylglutaryl-CoA <=> (R)-Mevalonate. Reaction R02082.
4. (R)-Mevalonate <=> (R)-5-Phosphomevalonate. ATP + (R)-Mevalonate <=> ADP + (R)-5-Phosphomevalonate (R02245, EC 2.7.1.36). Catalysed by mevalonate kinase: 127795996.
5. (R)-5-Phosphomevalonate <=> (R)-5-Diphosphomevalonate. ATP + (R)-5-Phosphomevalonate <=> ADP + (R)-5-Diphosphomevalonate (R03245, EC 2.7.4.2). Catalysed by phosphomevalonate kinase: 127813104.
6. (R)-5-Diphosphomevalonate <=> Isopentenyl diphosphate. ATP + (R)-5-Diphosphomevalonate <=> ADP + Orthophosphate + Isopentenyl diphosphate + CO2 (R01121, EC 4.1.1.33). Catalysed by diphosphomevalonate decarboxylase: 127797051.
7. Isopentenyl diphosphate <=> Dimethylallyl diphosphate. Reaction R01123 (127809031), as in step 8 of reaction sequence 8.

[Reaction sequence 15]
1. L-Glutamate <=> N-Acetyl-L-glutamate. Acetyl-CoA + L-Glutamate <=> CoA + N-Acetyl-L-glutamate (R00259, EC 2.3.1.1). Catalysed by amino-acid N-acetyltransferase: 127809672.
2. N-Acetyl-L-glutamate <=> N-Acetyl-L-glutamate 5-phosphate. ATP + N-Acetyl-L-glutamate <=> ADP + N-Acetyl-L-glutamate 5-phosphate (R02649, EC 2.7.2.8). Catalysed by acetylglutamate kinase: 127800768.
3. N-Acetyl-L-glutamate 5-phosphate <=> N-Acetyl-L-glutamate 5-semialdehyde. N-Acetyl-L-glutamate 5-semialdehyde + Orthophosphate + NADP+ <=> N-Acetyl-L-glutamate 5-phosphate + NADPH + H+ (R03443, EC 1.2.1.38). Catalysed by N-acetyl-gamma-glutamyl-phosphate reductase: 127789003.
4. N-Acetyl-L-glutamate 5-semialdehyde <=> N-Acetylornithine. N-Acetylornithine + 2-Oxoglutarate <=> N-Acetyl-L-glutamate 5-semialdehyde + L-Glutamate (R02283, EC 2.6.1.11). Catalysed by acetylornithine aminotransferase: 127790639.
5. N-Acetylornithine <=> L-Ornithine. N-Acetylornithine + H2O <=> Acetate + L-Ornithine (R00669, EC 3.5.1.14, 3.5.1.16). Catalysed by acetylornithine deacetylase: 127813143; aminoacylase: 127801733, 127810032.

[Reaction sequence 16 (genes listed for only part of it)]
1. Acetyl-CoA + Oxaloacetate <=> Citrate. Reaction R00351.
2. Citrate <=> cis-Aconitate. Citrate <=> cis-Aconitate + H2O (R01325, EC 4.2.1.3). Catalysed by aconitate hydratase: 127812242.
3. cis-Aconitate <=> Isocitrate. Isocitrate <=> cis-Aconitate + H2O (R01900, EC 4.2.1.3). Catalysed by aconitate hydratase: 127812242.
4. Isocitrate <=> Glyoxylate. Isocitrate <=> Succinate + Glyoxylate (R00479, EC 4.1.3.1). Catalysed by isocitrate/methylisocitrate lyase: 127792486.
5. Acetyl-CoA + Glyoxylate <=> (S)-Malate. (S)-Malate + CoA <=> Acetyl-CoA + H2O + Glyoxylate (R00472, EC 2.3.3.9). Catalysed by malate synthase: 127795244.
6. (S)-Malate <=> Oxaloacetate. (S)-Malate + NAD+ <=> Oxaloacetate + NADH + H+ (R00342, EC 1.1.1.37). Catalysed by malate dehydrogenase: 127799267, 127802467.

[Reaction sequence 17]
1. L-Aspartate <=> Iminoaspartate. L-Aspartate + Oxygen <=> Iminoaspartate + Hydrogen peroxide (R00481, EC 1.4.3.16). Catalysed by L-aspartate oxidase: 127803960.
2. Iminoaspartate <=> Quinolinate. Quinolinate + 2 H2O + Orthophosphate <=> Iminoaspartate + Glycerone phosphate (R04292, EC 2.5.1.72). Catalysed by quinolinate synthase: 127795157.
3. Quinolinate <=> Nicotinate D-ribonucleotide. Nicotinate D-ribonucleotide + Diphosphate + CO2 <=> Quinolinate + 5-Phospho-alpha-D-ribose 1-diphosphate (R03348, EC 2.4.2.19). Catalysed by nicotinate-nucleotide pyrophosphorylase (carboxylating): 127810675.
4. Nicotinate D-ribonucleotide <=> Deamino-NAD+. ATP + Nicotinate D-ribonucleotide <=> Diphosphate + Deamino-NAD+ (R03005, EC 2.7.7.1, 2.7.7.18). Catalysed by nicotinamide mononucleotide adenylyltransferase: 127811494.
5. Deamino-NAD+ <=> NAD+. ATP + Deamino-NAD+ + L-Glutamine + H2O <=> AMP + Diphosphate + NAD+ + L-Glutamate (R00257, EC 6.3.5.1). Catalysed by NAD+ synthase (glutamine-hydrolysing): 127813053.

[Reaction sequence 18]
1. Pantothenate <=> D-4'-Phosphopantothenate. ATP + Pantothenate <=> ADP + D-4'-Phosphopantothenate (R03018, EC 2.7.1.33). Catalysed by type II pantothenate kinase: 127797245.
2. D-4'-Phosphopantothenate <=> (R)-4'-Phosphopantothenoyl-L-cysteine. ATP + D-4'-Phosphopantothenate + L-Cysteine <=> AMP + Diphosphate + (R)-4'-Phosphopantothenoyl-L-cysteine (R04230, EC 6.3.2.51). Catalysed by phosphopantothenate---cysteine ligase (ATP): 127799320.
3. (R)-4'-Phosphopantothenoyl-L-cysteine <=> Pantetheine 4'-phosphate. (R)-4'-Phosphopantothenoyl-L-cysteine <=> Pantetheine 4'-phosphate + CO2 (R03269, EC 4.1.1.36). Catalysed by phosphopantothenoylcysteine decarboxylase: 127793932.
4. Pantetheine 4'-phosphate <=> Dephospho-CoA. ATP + Pantetheine 4'-phosphate <=> Diphosphate + Dephospho-CoA (R03035, EC 2.7.7.3). Catalysed by pantetheine-phosphate adenylyltransferase: 127803260.
5. Dephospho-CoA <=> CoA. ATP + Dephospho-CoA <=> ADP + CoA (R00130, EC 2.7.1.24). Catalysed by dephospho-CoA kinase: 127807531.

[Reaction sequence 19 (genes listed for only part of it)]
1. L-Glutamate <=> L-Glutamyl-tRNA(Glu). Reaction R05578.
2. L-Glutamyl-tRNA(Glu) <=> (S)-4-Amino-5-oxopentanoate. Reaction R04109.
3. (S)-4-Amino-5-oxopentanoate <=> 5-Aminolevulinate. 5-Aminolevulinate <=> (S)-4-Amino-5-oxopentanoate (R02272, EC 5.4.3.8). Catalysed by glutamate-1-semialdehyde 2,1-aminomutase: 127790042.
4. 5-Aminolevulinate <=> Porphobilinogen. 2 5-Aminolevulinate <=> Porphobilinogen + 2 H2O (R00036, EC 4.2.1.24). Catalysed by porphobilinogen synthase: 127807936.
5. Porphobilinogen <=> Hydroxymethylbilane. Reaction R00084.
6. Hydroxymethylbilane <=> Uroporphyrinogen III. Hydroxymethylbilane <=> Uroporphyrinogen III + H2O (R03165, EC 4.2.1.75). Catalysed by uroporphyrinogen-III synthase: 127807903.
7. Uroporphyrinogen III <=> Coproporphyrinogen III. Uroporphyrinogen III <=> Coproporphyrinogen III + 4 CO2 (R03197, EC 4.1.1.37). Catalysed by uroporphyrinogen decarboxylase: 127792071.
8. Coproporphyrinogen III <=> Protoporphyrinogen IX. Coproporphyrinogen III + Oxygen <=> Protoporphyrinogen IX + 2 CO2 + 2 H2O (R03220, EC 1.3.3.3). Catalysed by coproporphyrinogen III oxidase: 127789164.
9. Protoporphyrinogen IX <=> Protoporphyrin. Reaction R03222 or R09489 or R12605.
10. Protoporphyrin <=> Heme. Reaction R00310.

[Reaction sequence 20]
1. Pimeloyl-[acyl-carrier protein] <=> 8-Amino-7-oxononanoate. Pimeloyl-[acyl-carrier protein] + L-Alanine <=> 8-Amino-7-oxononanoate + Acyl-carrier protein + CO2 (R10124, EC 2.3.1.47). Catalysed by 8-amino-7-oxononanoate synthase: 127789422.
2. New starting compound: Pimeloyl-CoA <=> 8-Amino-7-oxononanoate. Pimeloyl-CoA + L-Alanine <=> 8-Amino-7-oxononanoate + CoA + CO2 (R03210, EC 2.3.1.47). Catalysed by 8-amino-7-oxononanoate synthase: 127789422.
3. 8-Amino-7-oxononanoate <=> 7,8-Diaminononanoate. S-Adenosyl-L-methionine + 8-Amino-7-oxononanoate <=> S-Adenosyl-4-methylthio-2-oxobutanoate + 7,8-Diaminononanoate (R03231, EC 2.6.1.62). Catalysed by bifunctional dethiobiotin synthetase / spermidine---8-amino-7-oxononanoate transaminase: 127806894.
4. 7,8-Diaminononanoate <=> Dethiobiotin. ATP + 7,8-Diaminononanoate + CO2 <=> ADP + Orthophosphate + Dethiobiotin (R03182, EC 6.3.3.3). Catalysed by bifunctional dethiobiotin synthetase / spermidine---8-amino-7-oxononanoate transaminase: 127806894.
5. Dethiobiotin <=> Biotin. Dethiobiotin + Sulfur donor + 2 S-Adenosyl-L-methionine + 2 e- + 2 H+ <=> Biotin + 2 L-Methionine + 2 5'-Deoxyadenosine (R01078, EC 2.8.1.6). Catalysed by biotin synthase: 127811841.

[Reaction sequence 21 (genes listed for only part of it)]
1. Phosphoenolpyruvate <=> Oxaloacetate. Orthophosphate + Oxaloacetate <=> H2O + Phosphoenolpyruvate + CO2 (R00345, EC 4.1.1.31). Catalysed by phosphoenolpyruvate carboxylase: 127791830, 127797114.
2. Oxaloacetate <=> L-Aspartate. L-Aspartate + 2-Oxoglutarate <=> Oxaloacetate + L-Glutamate (R00355, EC 2.6.1.1). Catalysed by aspartate aminotransferase, chloroplastic: 127788709; aspartate aminotransferase, cytoplasmic: 127812967.
3. L-Aspartate <=> Oxaloacetate. Reaction R00355 (127788709, 127812967), as in step 2 of reaction sequence 21.
4. Oxaloacetate <=> (S)-Malate. Reaction R00342 (127799267, 127802467), as in step 6 of reaction sequence 16.
5. (S)-Malate <=> Pyruvate. Reaction R00214.
6. Pyruvate <=> L-Alanine. L-Alanine + 2-Oxoglutarate <=> Pyruvate + L-Glutamate (R00258, EC 2.6.1.2). Catalysed by alanine transaminase: 127790856, 127811361; glutamate--glyoxylate aminotransferase: 127810210.
7. L-Alanine <=> Pyruvate. Reaction R00258 (127790856, 127811361, 127810210), as in step 6 of reaction sequence 21.
8. Pyruvate <=> Phosphoenolpyruvate. ATP + Pyruvate + Orthophosphate <=> AMP + Phosphoenolpyruvate + Diphosphate (R00206, EC 2.7.9.1). Catalysed by pyruvate, orthophosphate dikinase: 127800348.

[Reaction sequence 22]
1. (Glc)3 (GlcNAc)2 (Man)9 (Asn)1 <=> (Glc)2 (GlcNAc)2 (Man)9 (Asn)1. H2O + G00009 <=> beta-D-Glucose + G00171 (R05979, EC 3.2.1.106). Catalysed by mannosyl-oligosaccharide glucosidase: 127809573.
2. (Glc)2 (GlcNAc)2 (Man)9 (Asn)1 <=> (Glc)1 (GlcNAc)2 (Man)9 (Asn)1. H2O + G00171 <=> D-Glucose + G00010 (R05980, EC 3.2.1.207). Catalysed by mannosyl-oligosaccharide alpha-1,3-glucosidase: 127803939.
3. (Glc)1 (GlcNAc)2 (Man)9 (Asn)1 <=> (GlcNAc)2 (Man)9 (Asn)1. H2O + G00010 <=> D-Glucose + G00011 (R05981, EC 3.2.1.207). Catalysed by mannosyl-oligosaccharide alpha-1,3-glucosidase: 127803939.
4. (GlcNAc)2 (Man)9 (Asn)1 <=> (GlcNAc)2 (Man)8 (Asn)1. H2O + G00011 <=> D-Mannose + G10694 (R06722, EC 3.2.1.209). Catalysed by endoplasmic reticulum Man9GlcNAc2 1,2-alpha-mannosidase: 127792906.
5. (GlcNAc)2 (Man)8 (Asn)1 <=> (GlcNAc)2 (Man)5 (Asn)1. G10694 + 3 H2O <=> G00012 + 3 D-Mannose (R12479, EC 3.2.1.113). Catalysed by mannosyl-oligosaccharide alpha-1,2-mannosidase: 127794854.

[Reaction sequence 23]
1. D-Glucose 1-phosphate <=> UDP-glucose. UTP + D-Glucose 1-phosphate <=> Diphosphate + UDP-glucose (R00289, EC 2.7.7.64, 2.7.7.9). Catalysed by UTP--glucose-1-phosphate uridylyltransferase: 127801374; UDP-sugar pyrophosphorylase: 127800286; UTP---glucose-1-phosphate uridylyltransferase: 127805993.
2. UDP-glucose <=> Amylose. UDP-glucose + Amylose <=> UDP + Amylose (R00292, EC 2.4.1.242). Catalysed by granule-bound starch synthase: 127790155.
3. From the substrate of step 1: D-Glucose 1-phosphate <=> ADP-glucose. ATP + D-Glucose 1-phosphate <=> Diphosphate + ADP-glucose (R00948, EC 2.7.7.27). Catalysed by glucose-1-phosphate adenylyltransferase: 127791832, 127808745.
4. ADP-glucose <=> Amylose. ADP-glucose + Amylose <=> ADP + Amylose (R02421, EC 2.4.1.21, 2.4.1.242). Catalysed by starch synthase: 127788788, 127793807, 127794437, 127803483, 127803719; granule-bound starch synthase: 127790155.
5. Amylose <=> Starch (R02110, EC 2.4.1.18). Catalysed by 1,4-alpha-glucan branching enzyme: 127790235.

[Reaction sequence 24]
1. GTP <=> (8S)-3',8-Cyclo-7,8-dihydroguanosine 5'-triphosphate. GTP + S-Adenosyl-L-methionine + Reduced acceptor <=> (8S)-3',8-Cyclo-7,8-dihydroguanosine 5'-triphosphate + 5'-Deoxyadenosine + L-Methionine + Acceptor (R09394, EC 4.1.99.22). Catalysed by GTP 3',8-cyclase: 127786818.
2. (8S)-3',8-Cyclo-7,8-dihydroguanosine 5'-triphosphate <=> Precursor Z. (8S)-3',8-Cyclo-7,8-dihydroguanosine 5'-triphosphate + H2O <=> Precursor Z + Diphosphate (R11372, EC 4.6.1.17). Catalysed by cyclic pyranopterin monophosphate synthase: 127802560.
3. Precursor Z <=> Molybdopterin. Precursor Z + 2 Thiocarboxy-[sulfur-carrier protein] <=> Molybdopterin + 2 Sulfur-carrier protein (R09395, EC 2.8.1.12). Catalysed by molybdopterin synthase catalytic subunit: 127786684.
4. Molybdopterin <=> Adenylated molybdopterin. ATP + Molybdopterin <=> Diphosphate + Adenylated molybdopterin (R09726, EC 2.7.7.75). Catalysed by gephyrin: 127793973.
5. Adenylated molybdopterin <=> Molybdoenzyme molybdenum cofactor. Adenylated molybdopterin + Molybdate <=> Molybdoenzyme molybdenum cofactor + AMP + H2O (R09735, EC 2.10.1.1). Catalysed by gephyrin: 127793973.

[Reaction sequence 25 (genes listed for only part of it)]
1. L-Aspartate <=> 4-Phospho-L-aspartate. Reaction R00480.
2. 4-Phospho-L-aspartate <=> L-Aspartate 4-semialdehyde. Reaction R02291.
3. L-Aspartate 4-semialdehyde <=> (2S,4S)-4-Hydroxy-2,3,4,5-tetrahydrodipicolinate. Reaction R10147.
4. (2S,4S)-4-Hydroxy-2,3,4,5-tetrahydrodipicolinate <=> 2,3,4,5-Tetrahydrodipicolinate. 2,3,4,5-Tetrahydrodipicolinate + NAD+ + H2O <=> (2S,4S)-4-Hydroxy-2,3,4,5-tetrahydrodipicolinate + NADH + H+ (R04198, EC 1.17.1.8). Catalysed by 4-hydroxy-tetrahydrodipicolinate reductase: 127788558. Alternatively: 2,3,4,5-Tetrahydrodipicolinate + NADP+ + H2O <=> (2S,4S)-4-Hydroxy-2,3,4,5-tetrahydrodipicolinate + NADPH + H+ (R04199, EC 1.17.1.8). Catalysed by 4-hydroxy-tetrahydrodipicolinate reductase: 127788558.
5. 2,3,4,5-Tetrahydrodipicolinate <=> LL-2,6-Diaminoheptanedioate. Reaction R07613.
6. LL-2,6-Diaminoheptanedioate <=> meso-2,6-Diaminoheptanedioate (R02735, EC 5.1.1.7). Catalysed by diaminopimelate epimerase: 127790459.
7. meso-2,6-Diaminoheptanedioate <=> L-Lysine. meso-2,6-Diaminoheptanedioate <=> L-Lysine + CO2 (R00451, EC 4.1.1.20). Catalysed by diaminopimelate decarboxylase: 127804349.

[Reaction sequence 26 (genes listed for only part of it)]
1. Uracil <=> 5,6-Dihydrouracil. 5,6-Dihydrouracil + NADP+ <=> Uracil + NADPH + H+ (R00978, EC 1.3.1.2). Catalysed by dihydropyrimidine dehydrogenase (NADP+): 127795857.
2. 5,6-Dihydrouracil <=> 3-Ureidopropionate. 5,6-Dihydrouracil + H2O <=> 3-Ureidopropionate (R02269, EC 3.5.2.2). Catalysed by dihydropyrimidinase: 127797064.
3. 3-Ureidopropionate <=> beta-Alanine. Reaction R00905.
4. New starting compound: Thymine <=> (R)-5,6-Dihydrothymine. (R)-5,6-Dihydrothymine + NADP+ <=> Thymine + NADPH + H+ (R01415, EC 1.3.1.2). Catalysed by dihydropyrimidine dehydrogenase (NADP+): 127795857.
5. (R)-5,6-Dihydrothymine <=> (R)-3-Ureidoisobutyrate. (R)-5,6-Dihydrothymine + H2O <=> (R)-3-Ureidoisobutyrate (R03055, EC 3.5.2.2). Catalysed by dihydropyrimidinase: 127797064.
6. (R)-3-Ureidoisobutyrate <=> (R)-3-Amino-2-methylpropanoate. Reaction R04666.

[Reaction sequence 27 (genes listed for only part of it)]
1. Palmitoyl-CoA <=> 3-Dehydrosphinganine. Reaction R01281.
2. 3-Dehydrosphinganine <=> Sphinganine. Sphinganine + NADP+ <=> 3-Dehydrosphinganine + NADPH + H+ (R02978, EC 1.1.1.102). Catalysed by 3-dehydrosphinganine reductase: 127799355.
3. Sphinganine <=> Dihydroceramide. Acyl-CoA + Sphinganine <=> CoA + Dihydroceramide (R06517, EC 2.3.1.291). Catalysed by ceramide synthase: 127791002.
4. Dihydroceramide <=> N-Acylsphingosine. Dihydroceramide + 2 Ferrocytochrome b5 + Oxygen + 2 H+ <=> N-Acylsphingosine + 2 Ferricytochrome b5 + 2 H2O (R06519, EC 1.14.19.17). Catalysed by sphingolipid 4-desaturase/C4-monooxygenase: 127795889.
5. N-Acylsphingosine <=> Sphingosine. N-Acylsphingosine + H2O <=> Fatty acid + Sphingosine (R01494, EC 3.5.1.23). Catalysed by neutral ceramidase: 127797672.

[Reaction sequence 28]
1. Glycine + Lipoylprotein <=> [Protein]-S8-aminomethyldihydrolipoyllysine + CO2 (R03425, EC 1.4.4.2). Catalysed by glycine cleavage system P protein (glycine dehydrogenase): 127813083.
2. [Protein]-S8-aminomethyldihydrolipoyllysine + Tetrahydrofolate <=> Dihydrolipoylprotein + 5,10-Methylenetetrahydrofolate + Ammonia (R04125, EC 2.1.2.10). Catalysed by glycine cleavage system T protein (aminomethyltransferase): 127795611.
3. Dihydrolipoylprotein <=> Lipoylprotein. Dihydrolipoylprotein + NAD+ <=> Lipoylprotein + NADH + H+ (R03815, EC 1.8.1.4). Catalysed by dihydrolipoyl dehydrogenase: 127802663.
4. From the substrate of step 2: Glycine + Tetrahydrofolate <=> Ammonia + 5,10-Methylenetetrahydrofolate. Glycine + Tetrahydrofolate + NAD+ <=> 5,10-Methylenetetrahydrofolate + Ammonia + CO2 + NADH + H+ (R01221, EC 1.4.1.27). Catalysed by glycine cleavage system P protein (glycine dehydrogenase): 127813083; dihydrolipoyl dehydrogenase: 127802663; glycine cleavage system T protein (aminomethyltransferase): 127795611.

[Reaction sequence 29]
1. 3-Methyl-2-oxobutanoic acid + Acetyl-CoA <=> alpha-Isopropylmalate. alpha-Isopropylmalate + CoA <=> Acetyl-CoA + 3-Methyl-2-oxobutanoic acid + H2O (R01213, EC 2.3.3.13). Catalysed by 2-isopropylmalate synthase: 127811601.
2. alpha-Isopropylmalate => (2R,3S)-3-Isopropylmalate. alpha-Isopropylmalate <=> 2-Isopropylmaleate + H2O (R03968, EC 4.2.1.33). Catalysed by 3-isopropylmalate/(R)-2-methylmalate dehydratase large subunit: 127797578. Then: (2R,3S)-3-Isopropylmalate <=> 2-Isopropylmaleate + H2O (R04001, EC 4.2.1.33). Catalysed by 3-isopropylmalate/(R)-2-methylmalate dehydratase large subunit: 127797578.
3. (2R,3S)-3-Isopropylmalate <=> 4-Methyl-2-oxopentanoate. (2R,3S)-3-Isopropylmalate + NAD+ <=> (2S)-2-Isopropyl-3-oxosuccinate + NADH + H+ (R04426, EC 1.1.1.85). Catalysed by 3-isopropylmalate dehydrogenase: 127790469. Then: 4-Methyl-2-oxopentanoate + CO2 <=> (2S)-2-Isopropyl-3-oxosuccinate (R01652). Non-enzymatic.

[Reaction sequence 30]
1. sn-Glycerol 3-phosphate <=> 1-Acyl-sn-glycerol 3-phosphate. sn-Glycerol 3-phosphate + Acyl-CoA <=> 1-Acyl-sn-glycerol 3-phosphate + CoA (R00851, EC 2.3.1.15). Catalysed by glycerol-3-phosphate O-acyltransferase: 127787391; glycerol-3-phosphate acyltransferase: 127813465.
2. 1-Acyl-sn-glycerol 3-phosphate <=> Phosphatidate. Phosphatidate + CoA <=> 1-Acyl-sn-glycerol 3-phosphate + Acyl-CoA (R02241, EC 2.3.1.51). Catalysed by lysocardiolipin and lysophospholipid acyltransferase: 127807465; lysophosphatidic acid acyltransferase / lysophosphatidylinositol acyltransferase: 127788693; TAG lipase / steryl ester hydrolase / phospholipase A2 / LPA acyltransferase: 127788599.
3. Phosphatidate <=> 1,2-Diacyl-sn-glycerol. Phosphatidate + H2O <=> 1,2-Diacyl-sn-glycerol + Orthophosphate (R02239, EC 3.1.3.4). Catalysed by phosphatidate phosphatase LPIN: 127788624, 127807510.
4. 1,2-Diacyl-sn-glycerol <=> Triacylglycerol. Triacylglycerol + CoA <=> 1,2-Diacyl-sn-glycerol + Acyl-CoA (R02251, EC 2.3.1.20). Catalysed by diacylglycerol O-acyltransferase 1: 127806428; diacylglycerol O-acyltransferase 2, plant: 127804098; diacylglycerol O-acyltransferase 3, plant: 127812316; diacylglycerol/phytol O-acyltransferase: 127802039.

[Reaction sequence 31]
1. 5-(2-Hydroxyethyl)-4-methylthiazole <=> 4-Methyl-5-(2-phosphooxyethyl)thiazole. ATP + 5-(2-Hydroxyethyl)-4-methylthiazole <=> ADP + 4-Methyl-5-(2-phosphooxyethyl)thiazole (R04448, EC 2.7.1.50). Catalysed by hydroxyethylthiazole kinase: 127800537.
2. New starting compound: 4-Amino-5-hydroxymethyl-2-methylpyrimidine <=> 4-Amino-2-methyl-5-(phosphooxymethyl)pyrimidine. ATP + 4-Amino-5-hydroxymethyl-2-methylpyrimidine <=> ADP + 4-Amino-2-methyl-5-(phosphooxymethyl)pyrimidine (R03471, EC 2.7.1.49). Catalysed by hydroxymethylpyrimidine kinase / phosphomethylpyrimidine kinase / thiamine-phosphate diphosphorylase: 127801319.
3. 4-Amino-2-methyl-5-(phosphooxymethyl)pyrimidine <=> 4-Amino-5-hydroxymethyl-2-methylpyrimidine diphosphate. ATP + 4-Amino-2-methyl-5-(phosphooxymethyl)pyrimidine <=> ADP + 4-Amino-5-hydroxymethyl-2-methylpyrimidine diphosphate (R04509, EC 2.7.4.7). Catalysed by hydroxymethylpyrimidine kinase / phosphomethylpyrimidine kinase / thiamine-phosphate diphosphorylase: 127801319.
4. 4-Amino-5-hydroxymethyl-2-methylpyrimidine diphosphate + 4-Methyl-5-(2-phosphooxyethyl)thiazole <=> Thiamin monophosphate. 4-Amino-5-hydroxymethyl-2-methylpyrimidine diphosphate + 4-Methyl-5-(2-phosphooxyethyl)thiazole <=> Diphosphate + Thiamin monophosphate (R03223, EC 2.5.1.3). Catalysed by hydroxymethylpyrimidine kinase / phosphomethylpyrimidine kinase / thiamine-phosphate diphosphorylase: 127801319.

[Reaction sequence 32]
1. L-Tryptophan <=> Tryptamine. L-Tryptophan <=> Tryptamine + CO2 (R00685, EC 4.1.1.105, 4.1.1.28). Catalysed by aromatic-L-amino-acid/L-tryptophan decarboxylase: 127797456, 127812081.
2. Tryptamine <=> Serotonin. Tryptamine + [Reduced NADPH---hemoprotein reductase] + Oxygen <=> Serotonin + [Oxidized NADPH---hemoprotein reductase] + H2O (R12659, EC 1.14.14.186). Catalysed by tryptamine 5-hydroxylase: 127796367.
3. Serotonin <=> N-Acetylserotonin. Acetyl-CoA + Serotonin <=> CoA + N-Acetylserotonin (R02911, EC 2.3.1.87). Catalysed by aralkylamine N-acetyltransferase: 127806558.
4. N-Acetylserotonin <=> Melatonin. S-Adenosyl-L-methionine + N-Acetylserotonin <=> S-Adenosyl-L-homocysteine + Melatonin (R03130, EC 2.1.1.4). Catalysed by caffeic acid 3-O-methyltransferase / acetylserotonin O-methyltransferase / flavone 3'-O-methyltransferase: 127796638, 127801248; acetylserotonin O-methyltransferase, plant: 127790444, 127810790, 127811828, 127812226.

[Reaction sequence 33]
1. Lycopene <=> delta-Carotene (R06963, EC 5.5.1.18). Catalysed by lycopene epsilon-cyclase: 127806758.
2. delta-Carotene <=> alpha-Carotene (R06962, EC 5.5.1.19). Catalysed by lycopene beta-cyclase: 127788371.
3. alpha-Carotene <=> Zeinoxanthin. alpha-Carotene + 2 Reduced ferredoxin + H+ + Oxygen <=> Zeinoxanthin + 2 Oxidized ferredoxin + H2O (R07530, EC 1.14.15.24, 1.14.-.-). Catalysed by beta-carotene 3-hydroxylase: 127792675; beta-ring hydroxylase: 127786632.
4. Zeinoxanthin <=> Lutein. Zeinoxanthin + [Reduced NADPH---hemoprotein reductase] + Oxygen <=> Lutein + [Oxidized NADPH---hemoprotein reductase] + H2O (R07531, EC 1.14.14.158). Catalysed by carotenoid epsilon hydroxylase: 127789113.

[Reaction sequence 34]
1. Lycopene <=> gamma-Carotene (R05341, EC 5.5.1.19). Catalysed by lycopene beta-cyclase: 127788371.
2. gamma-Carotene <=> beta-Carotene (R03824, EC 5.5.1.19). Catalysed by lycopene beta-cyclase: 127788371.
3. beta-Carotene => beta-Cryptoxanthin. beta-Carotene + 2 Reduced ferredoxin + H+ + Oxygen <=> beta-Cryptoxanthin + 2 Oxidized ferredoxin + H2O (R07558, EC 1.14.15.24, 1.14.-.-). Catalysed by beta-carotene 3-hydroxylase: 127792675; beta-ring hydroxylase: 127786632.
4. beta-Cryptoxanthin => Zeaxanthin. beta-Cryptoxanthin + 2 Reduced ferredoxin + H+ + Oxygen <=> Zeaxanthin + 2 Oxidized ferredoxin + H2O (R07559, EC 1.14.15.24, 1.14.-.-). Catalysed by beta-carotene 3-hydroxylase: 127792675; beta-ring hydroxylase: 127786632.

[Reaction sequence 35]
1. 3-Phospho-D-glycerate <=> 3-Phosphonooxypyruvate. 3-Phospho-D-glycerate + NAD+ <=> 3-Phosphonooxypyruvate + NADH + H+ (R01513, EC 1.1.1.95). Catalysed by D-3-phosphoglycerate dehydrogenase / 2-oxoglutarate reductase: 127809758.
2. 3-Phosphonooxypyruvate <=> O-Phospho-L-serine. O-Phospho-L-serine + 2-Oxoglutarate <=> 3-Phosphonooxypyruvate + L-Glutamate (R04173, EC 2.6.1.52). Catalysed by phosphoserine aminotransferase: 127804274.
3. O-Phospho-L-serine <=> L-Serine. O-Phospho-L-serine + H2O <=> L-Serine + Orthophosphate (R00582, EC 3.1.3.3). Catalysed by phosphoserine phosphatase: 127792816.

[Reaction sequence 36]
1. L-Glutamate <=> 4-Aminobutanoate. L-Glutamate <=> 4-Aminobutanoate + CO2 (R00261, EC 4.1.1.15). Catalysed by glutamate decarboxylase: 127794451.
2. 4-Aminobutanoate <=> Succinate semialdehyde. 4-Aminobutanoate + Pyruvate <=> Succinate semialdehyde + L-Alanine (R10178, EC 2.6.1.96). Catalysed by 4-aminobutyrate---pyruvate transaminase: 127810843.
3. Succinate semialdehyde <=> Succinate. Succinate semialdehyde + NAD+ + H2O <=> Succinate + NADH + H+ (R00713, EC 1.2.1.24). Catalysed by succinate-semialdehyde dehydrogenase, mitochondrial: 127811008.

[Reaction sequence 37]
1. Dimethylallyl diphosphate + Isopentenyl diphosphate <=> Geranyl diphosphate. Dimethylallyl diphosphate + Isopentenyl diphosphate <=> Diphosphate + Geranyl diphosphate (R01658, EC 2.5.1.1). Catalysed by geranylgeranyl diphosphate synthase, type II: 127804288; geranyl diphosphate synthase: 127792984.
2. Geranyl diphosphate + Isopentenyl diphosphate <=> trans,trans-Farnesyl diphosphate. Geranyl diphosphate + Isopentenyl diphosphate <=> Diphosphate + trans,trans-Farnesyl diphosphate (R02003, EC 2.5.1.10). Catalysed by geranylgeranyl diphosphate synthase, type II: 127804288.
3. trans,trans-Farnesyl diphosphate + Isopentenyl diphosphate <=> Geranylgeranyl diphosphate. trans,trans-Farnesyl diphosphate + Isopentenyl diphosphate <=> Diphosphate + Geranylgeranyl diphosphate (R02061, EC 2.5.1.29). Catalysed by geranylgeranyl diphosphate synthase, type II: 127804288.

[Reaction sequence 38 (genes listed for only part of it)]
1. IMP <=> N6-(1,2-Dicarboxyethyl)-AMP. GTP + IMP + L-Aspartate <=> GDP + Orthophosphate + N6-(1,2-Dicarboxyethyl)-AMP (R01135, EC 6.3.4.4). Catalysed by adenylosuccinate synthase: 127791176.
2. N6-(1,2-Dicarboxyethyl)-AMP <=> AMP. N6-(1,2-Dicarboxyethyl)-AMP <=> Fumarate + AMP (R01083, EC 4.3.2.2). Catalysed by adenylosuccinate lyase: 127791748.
3. AMP <=> ADP. ATP + AMP <=> 2 ADP (R00127, EC 2.7.4.3). Catalysed by adenylate kinase: 127788608, 127799929; adenylate kinase: 127796355.
4. ADP <=> ATP. Reaction R00331.

[Reaction sequence 39 (genes listed for only part of it)]
1. D-Fructose 6-phosphate + D-Glyceraldehyde 3-phosphate <=> D-Erythrose 4-phosphate + D-Xylulose 5-phosphate (R01067, EC 2.2.1.1). Catalysed by transketolase: 127786989.
2. D-Erythrose 4-phosphate + D-Fructose 6-phosphate <=> Sedoheptulose 7-phosphate + D-Glyceraldehyde 3-phosphate. Reaction R08575.

This pathway is Metabolic pathways - Diospyros lotus (date-plum).
KEGG pathway dlt01100
